O-Antigen nucleotide sugar biosynthesis - Bacillus cereus G9842
KEGG pathway bcg00541
Organism: Bacillus cereus G9842 (Prokaryotes > Bacteria > Bacilli > Bacillus)
The steps and any description are KEGG's general ones. This genome's genes are matched to them by orthology.
Class: Metabolism > Glycan biosynthesis and metabolism

dTDP-L-Rha biosynthesis, Glc-1P => dTDP-L-Rha (module M00793, complete in this genome):
1. D-Glucose 1-phosphate => dTDP-glucose. dTTP + D-Glucose 1-phosphate <=> Diphosphate + dTDP-glucose (R02328, EC 2.7.7.24). Catalysed by glucose-1-phosphate thymidylyltransferase: BCG9842_B4074.
2. dTDP-glucose => dTDP-4-oxo-6-deoxy-D-glucose. dTDP-glucose <=> dTDP-4-oxo-6-deoxy-D-glucose + H2O (R06513, EC 4.2.1.46). Catalysed by dTDP-glucose 4,6-dehydratase: rfbB (BCG9842_B4072).
3. dTDP-4-oxo-6-deoxy-D-glucose <=> dTDP-4-dehydro-beta-L-rhamnose (R06514, EC 5.1.3.13). Catalysed by dTDP-4-dehydrorhamnose 3,5-epimerase: rfbC (BCG9842_B4073).
4. dTDP-4-dehydro-beta-L-rhamnose => dTDP-L-rhamnose. dTDP-L-rhamnose + NADP+ <=> dTDP-4-dehydro-beta-L-rhamnose + NADPH + H+ (R02777, EC 1.1.1.133). Catalysed by dTDP-4-dehydrorhamnose reductase: rfbD (BCG9842_B4071).

UDP-QuiNAc biosynthesis, UDP-GlcNAc => UDP-QuiNAc (module M01009, complete in this genome):
1. UDP-N-acetyl-alpha-D-glucosamine => UDP-2-acetamido-4-dehydro-2,6-dideoxyglucose. UDP-N-acetyl-alpha-D-glucosamine <=> UDP-2-acetamido-4-dehydro-2,6-dideoxyglucose + H2O (R10266, EC 4.2.1.135). Catalysed by UDP-N-acetylglucosamine 4,6-dehydratase: BCG9842_B1447.
2. UDP-2-acetamido-4-dehydro-2,6-dideoxyglucose => UDP-2-acetamido-2,6-dideoxy-alpha-D-glucose. UDP-2-acetamido-4-dehydro-2,6-dideoxyglucose + NADPH + H+ <=> UDP-2-acetamido-2,6-dideoxy-alpha-D-glucose + NADP+ (R12556, EC 1.1.1.-). Catalysed by UDP-4-keto-6-deoxy-GlcNAc-4-reductase: BCG9842_B1448.

UDP-ManNAcA biosynthesis, UDP-GlcNAc => UDP-ManNAcA (module M01014, complete in this genome):
1. UDP-N-acetyl-alpha-D-glucosamine <=> UDP-N-acetyl-D-mannosamine (R00420, EC 5.1.3.14). Catalysed by UDP-N-acetylglucosamine 2-epimerase (non-hydrolysing): BCG9842_B5639.
2. UDP-N-acetyl-D-mannosamine => UDP-N-acetyl-D-mannosaminouronate. UDP-N-acetyl-D-mannosamine + 2 NAD+ + H2O <=> UDP-N-acetyl-D-mannosaminouronate + 2 NADH + 2 H+ (R03317, EC 1.1.1.336). Catalysed by UDP-N-acetyl-D-mannosaminuronic acid dehydrogenase: BCG9842_B5563.

UDP-XylNAc biosynthesis, UDP-GlcNAc => UDP-XylNAc (module M01005, complete in this genome):
1. UDP-N-acetyl-alpha-D-glucosamine => UDP-N-acetyl-2-amino-2-deoxy-D-glucuronate. UDP-N-acetyl-alpha-D-glucosamine + 2 NAD+ + H2O <=> UDP-N-acetyl-2-amino-2-deoxy-D-glucuronate + 2 NADH + 2 H+ (R00421, EC 1.1.1.136). Catalysed by UDP-N-acetyl-D-glucosamine dehydrogenase: BCG9842_B4814, BCG9842_B2856.
2. UDP-N-acetyl-2-amino-2-deoxy-D-glucuronate => UDP-N-acetyl-alpha-D-xylosamine. UDP-N-acetyl-2-amino-2-deoxy-D-glucuronate <=> UDP-N-acetyl-alpha-D-xylosamine + CO2 (R13350, EC 4.1.1.128). Catalysed by UDP-N-acetyl-alpha-D-glucosaminuronate decarboxylase: BCG9842_B4813.

CDP-Abe biosynthesis, Glc-1P => CDP-Abe (module M01030, partly present):
1. D-Glucose 1-phosphate <=> CDP-glucose. CTP + D-Glucose 1-phosphate <=> Diphosphate + CDP-glucose (R00956, EC 2.7.7.33). Catalysed by glucose-1-phosphate cytidylyltransferase: rfbF (BCG9842_B3402), BCG9842_B1705.
2. CDP-glucose => CDP-4-dehydro-6-deoxy-D-glucose. CDP-glucose <=> CDP-4-dehydro-6-deoxy-D-glucose + H2O (R02426, EC 4.2.1.45). Catalysed by CDP-glucose 4,6-dehydratase: rfbG_1 (BCG9842_B1702), rfbG_2 (BCG9842_B3401).
3. CDP-4-dehydro-6-deoxy-D-glucose => CDP-4-dehydro-3,6-dideoxy-D-glucose. Reaction R03391 or R03392. No gene is listed for this step.
4. CDP-4-dehydro-3,6-dideoxy-D-glucose => CDP-abequose. Reaction R08711. No gene is listed for this step.

Further reactions:
UDP-N-acetyl-alpha-D-glucosamine => UDP-2-acetamido-2,6-dideoxy-beta-L-arabino-hexos-4-ulose. UDP-N-acetyl-alpha-D-glucosamine <=> UDP-2-acetamido-2,6-dideoxy-beta-L-arabino-hexos-4-ulose + H2O (R09697, EC 4.2.1.115). Catalysed by UDP-N-acetylglucosamine 4,6-dehydratase: BCG9842_B1447.
UDP-glucose => UDP-glucuronate. UDP-glucose + H2O + 2 NAD+ <=> UDP-glucuronate + 2 NADH + 2 H+ (R00286, EC 1.1.1.22). Catalysed by UDPglucose 6-dehydrogenase: ugd (BCG9842_B5638).
UDP-2,4-bis(acetamido)-2,4,6-trideoxy-beta-L-altropyranose => 2,4-Bis(acetamido)-2,4,6-trideoxy-beta-L-altropyranose. UDP-2,4-bis(acetamido)-2,4,6-trideoxy-beta-L-altropyranose + H2O <=> 2,4-Bis(acetamido)-2,4,6-trideoxy-beta-L-altropyranose + UDP (R09834, EC 3.6.1.57). Catalysed by UDP-2,4-diacetamido-2,4,6-trideoxy-beta-L-altropyranose hydrolase: pseG (BCG9842_B1722).
GDP-4-dehydro-6-deoxy-D-mannose => GDP-4-amino-4,6-dideoxy-alpha-D-mannose. GDP-4-amino-4,6-dideoxy-alpha-D-mannose + 2-Oxoglutarate <=> GDP-4-dehydro-6-deoxy-D-mannose + L-Glutamate (R10460, EC 2.6.1.102). Catalysed by perosamine synthetase: pseC (BCG9842_B1720), BCG9842_B2853.
D-Glucose 1-phosphate <=> UDP-glucose. UTP + D-Glucose 1-phosphate <=> Diphosphate + UDP-glucose (R00289, EC 2.7.7.9). Catalysed by UTP--glucose-1-phosphate uridylyltransferase: galU (BCG9842_B5556), gtaB (BCG9842_B0184).
N-Acetyl-alpha-D-glucosamine 1-phosphate => UDP-N-acetyl-alpha-D-glucosamine. UTP + N-Acetyl-alpha-D-glucosamine 1-phosphate <=> Diphosphate + UDP-N-acetyl-alpha-D-glucosamine (R00416, EC 2.7.7.23). Catalysed by bifunctional UDP-N-acetylglucosamine pyrophosphorylase / glucosamine-1-phosphate N-acetyltransferase: gcaD (BCG9842_B5262).

Other genes on the map:
galE_2 (BCG9842_B5568): UDP-glucose 4-epimerase [K01784; EC 5.1.3.2]
galE_1 (BCG9842_B5373): UDP-glucose 4-epimerase [K01784; EC 5.1.3.2]
BCG9842_B2854: NAD-dependent epimerase/dehydratase [K01784; EC 5.1.3.2]
BCG9842_B1719: NAD-dependent epimerase/dehydratase [K01784; EC 5.1.3.2]

Modules complete in this genome:
dTDP-L-Rha biosynthesis, Glc-1P => dTDP-L-Rha (M00793)
UDP-QuiNAc biosynthesis, UDP-GlcNAc => UDP-QuiNAc (M01009)
UDP-ManNAcA biosynthesis, UDP-GlcNAc => UDP-ManNAcA (M01014)
UDP-XylNAc biosynthesis, UDP-GlcNAc => UDP-XylNAc (M01005)
